De Novo Triacylglycerol Biosynthesis TG(22:5(4Z,7Z,10Z,13Z,16Z)/15:0/22:5(4Z,7Z,10Z,13Z,16Z)) (SMP0173964)

Organism: Rattus norvegicus
Category: Metabolite Pathway / Metabolic
Propagated by homology from SMP0025443

Description
A triglyceride (TG, triacylglycerol, TAG, or triacylglyceride) is an ester derived from glycerol and three fatty acids. Triglycerides are the main constituents of body fat in humans and other animals, as well as vegetable fat. They are also present in the blood to enable the bidirectional transference of adipose fat and blood glucose from the liver, and are a major component of human skin oils. (Wikipedia) De novo biosynthesis of triglycerides is also known as the phosphatidic acid pathway, and it is mainly associated with the liver and adipose tissue. All membrane-localized enzymes are coloured dark green in the image. First, dihydroxyacetone phosphate (or glycerone phosphate) from glycolysis is used by the cytosolic enzyme glycerol-3-phosphate dehydrogenase [NAD(+)] to synthesize sn-glycerol 3-phosphate. Second, the mitochondrial outer membrane enzyme glycerol-3-phosphate acyltransferase esterifies an acyl-group to the sn-1 position of sn-glycerol 3-phosphate to form 1-acyl-sn-glycerol 3-phosphate (lysophosphatidic acid or LPA). The next three steps are localized to the endoplasmic reticulum membrane. The enzyme 1-acyl-sn-glycerol-3-phosphate acyltransferase converts LPA into phosphatidic acid (1,2-diacyl-sn-glycerol 3-phosphate) by esterifying an acyl-group to the sn-2 position of the glycerol backbone. Next, magnesium-dependent phosphatidate phosphatase catalyzes the conversion of phosphatidic acid into diacylglycerol. Last, the enzyme diacylglycerol O-acyltransferase synthesizes triacylglycerol from diacylglycerol and a fatty acyl-CoA.

Reactions among these elements
1. Dihydroxyacetone phosphate + NADH => Glycerol 3-phosphate + NAD; catalysed by Glycerol-3-phosphate dehydrogenase [NAD(+)], cytoplasmic
2. Osbondoyl-CoA + Glycerol 3-phosphate => Coenzyme A + LysoPA(22:5(4Z,7Z,10Z,13Z,16Z)/0:0); catalysed by Glycerol-3-phosphate acyltransferase (Gpat2)
3. LysoPA(22:5(4Z,7Z,10Z,13Z,16Z)/0:0) + Pentadecanoyl-CoA => Coenzyme A + PA(22:5(4Z,7Z,10Z,13Z,16Z)/15:0); catalysed by 1-Acyl-sn-glycerol-3-phosphate acyltransferase
4. PA(22:5(4Z,7Z,10Z,13Z,16Z)/15:0) + Water => DG(22:5(4Z,7Z,10Z,13Z,16Z)/15:0/0:0) + Phosphate; catalysed by Phosphatidate phosphatase
5. DG(22:5(4Z,7Z,10Z,13Z,16Z)/15:0/0:0) + Osbondoyl-CoA => TG(22:5(4Z,7Z,10Z,13Z,16Z)/15:0/22:5(4Z,7Z,10Z,13Z,16Z)) + Coenzyme A; catalysed by Diacylglycerol O-acyltransferase

Proteins
Glycerol-3-phosphate dehydrogenase [NAD(+)], cytoplasmic (Gpd1, Q5I0F4)

Metabolites
Coenzyme A; DG(22:5(4Z,7Z,10Z,13Z,16Z)/15:0/0:0); Dihydroxyacetone phosphate; Glycerol 3-phosphate; Hydrogen Ion; LysoPA(22:5(4Z,7Z,10Z,13Z,16Z)/0:0); NAD; NADH; Osbondoyl-CoA; PA(22:5(4Z,7Z,10Z,13Z,16Z)/15:0); Pentadecanoyl-CoA; Phosphate; TG(22:5(4Z,7Z,10Z,13Z,16Z)/15:0/22:5(4Z,7Z,10Z,13Z,16Z)); Water

References
PMID 15057822, PMID 22673903